One subsystem of AGORA2 Streptococcus pneumoniae GA40028, a genome-scale metabolic model of Streptococcus pneumoniae GA40028, version 2.01: 92 reactions and 3 genes.

1. 10-methyl-undecanoyl-ACPmalonyl-[acyl-carrier-protein] C-acyltransferase (decarboxylating), EC 2.3.1.41
   10-methyl-undecanoyl-ACP + H+ + Malonyl-[acyl-carrier protein] => 12-methyl-3-oxo-tridecanoyl-ACP + acyl carrier protein + CO2  (cytosol)
   Genes: CN80_RS05390 and CN80_RS05365
   MetaNetX MNXR47572

2. 12-methyl-3-oxo-tridecanoyl-ACPNADP+ oxidoreductase, EC 1.1.1.100
   12-methyl-3-oxo-tridecanoyl-ACP + H+ + NADPH <=> 12-methyl-3-hydroxy-tridecanoyl-ACP + NADP+  (cytosol)
   Genes: CN80_RS05385
   MetaNetX MNXR27700

3. 12-methyl-tridecanoyl-ACPmalonyl-[acyl-carrier-protein] C-acyltransferase (decarboxylating), EC 2.3.1.41
   12-methyl-tridecanoyl-ACP + H+ + Malonyl-[acyl-carrier protein] => 14-methyl-3-oxo-pentadecanoyl-ACP + acyl carrier protein + CO2  (cytosol)
   Genes: CN80_RS05365 and CN80_RS05390
   MetaNetX MNXR47573

4. 14-methyl-3-oxo-pentadecanoyl-ACPNADP+ oxidoreductase, EC 1.1.1.100
   14-methyl-3-oxo-pentadecanoyl-ACP + H+ + NADPH <=> 14-methyl-3-hydroxy-pentadecanoyl-ACP + NADP+  (cytosol)
   Genes: CN80_RS05385
   MetaNetX MNXR27704

5. 2-methylpropionyl-ACPmalonyl-[acyl-carrier-protein] C-acyltransferase (decarboxylating), EC 2.3.1.41
   2-methylpropionyl-ACP,isobutyryl-ACP + H+ + Malonyl-[acyl-carrier protein] => 4-methyl-3-oxo-pentanoyl-ACP + acyl carrier protein + CO2  (cytosol)
   Genes: CN80_RS05365 and CN80_RS05390
   MetaNetX MNXR47568

6. 4-methyl-3-oxo-pentanoyl-ACPNADP+ oxidoreductase, EC 1.1.1.100
   4-methyl-3-oxo-pentanoyl-ACP + H+ + NADPH <=> 4-methyl-3-hydroxy-pentanoyl-ACP + NADP+  (cytosol)
   Genes: CN80_RS05385
   MetaNetX MNXR27684

7. 3-methylbutanoyl-ACPmalonyl-[acyl-carrier-protein] C-acyltransferase (decarboxylating), EC 2.3.1.41
   3-methylbutanoyl-ACP,isovaleryl-ACP + H+ + Malonyl-[acyl-carrier protein] => 5-methyl-3-oxo-hexanoyl-ACP + acyl carrier protein + CO2  (cytosol)
   Genes: CN80_RS05390 and CN80_RS05365
   MetaNetX MNXR47561

8. 5-methyl-3-oxo-hexanoyl-ACPNADP+ oxidoreductase, EC 1.1.1.100
   5-methyl-3-oxo-hexanoyl-ACP + H+ + NADPH <=> 5-methyl-3-hydroxy-hexanoyl-ACP + NADP+  (cytosol)
   Genes: CN80_RS05385
   MetaNetX MNXR27659

9. 5-methyl-3-hydroxy-hexanoyl-ACP hydro-lyase, EC 4.2.1.59
   5-methyl-3-hydroxy-hexanoyl-ACP => 5-methyl-trans-hex-2-enoyl-ACP + H2O  (cytosol)
   MetaNetX MNXR27660

10. 5mthex2eACP[c][e]:nad[c]P+ oxidoreductase (A-specific), EC 1.3.1.10
   5-methyl-trans-hex-2-enoyl-ACP + H+ + NADPH => 5-methyl-hexanoyl-ACP + NADP+  (cytosol)
   MetaNetX MNXR27661

11. 5-methyl-hexanoyl-ACPmalonyl-[acyl-carrier-protein] C-acyltransferase (decarboxylating), EC 2.3.1.41
   5-methyl-hexanoyl-ACP + H+ + Malonyl-[acyl-carrier protein] => 7-methyl-3-oxo-octanoyl-ACP + acyl carrier protein + CO2  (cytosol)
   Genes: CN80_RS05390 and CN80_RS05365
   MetaNetX MNXR47562

12. 7-methyl-3-oxo-octanoyl-ACPNADP+ oxidoreductase, EC 1.1.1.100
   7-methyl-3-oxo-octanoyl-ACP + H+ + NADPH <=> 7-methyl-3-hydroxy-octanoyl-ACP + NADP+  (cytosol)
   Genes: CN80_RS05385
   MetaNetX MNXR27663

13. 7-methyl-3-hydroxy-octanoyl-ACP hydro-lyase, EC 4.2.1.59
   7-methyl-3-hydroxy-octanoyl-ACP => 7-methyl-trans-oct-2-enoyl-ACP + H2O  (cytosol)
   MetaNetX MNXR27664

14. 7mtoct2eACP[c][e]:nad[c]P+ oxidoreductase (A-specific), EC 1.3.1.10
   7-methyl-trans-oct-2-enoyl-ACP + H+ + NADPH => 7-methyl-octanoyl-ACP + NADP+  (cytosol)
   MetaNetX MNXR27665

15. 7-methyl-octanoyl-ACPmalonyl-[acyl-carrier-protein] C-acyltransferase (decarboxylating), EC 2.3.1.41
   7-methyl-octanoyl-ACP + H+ + Malonyl-[acyl-carrier protein] => 9-methyl-3-oxo-decanoyl-ACP + acyl carrier protein + CO2  (cytosol)
   Genes: CN80_RS05365 and CN80_RS05390
   MetaNetX MNXR47563

16. 9-methyl-3-oxo-decanoyl-ACPNADP+ oxidoreductase, EC 1.1.1.100
   9-methyl-3-oxo-decanoyl-ACP + H+ + NADPH <=> 9-methyl-3-hydroxy-decanoyl-ACP + NADP+  (cytosol)
   Genes: CN80_RS05385
   MetaNetX MNXR27667

17. 9-methyl-3-hydroxy-decanoyl-ACP hydro-lyase, EC 4.2.1.59
   9-methyl-3-hydroxy-decanoyl-ACP => 9-methyl-trans-dec-2-enoyl-ACP + H2O  (cytosol)
   MetaNetX MNXR27668

18. 9-methyl-trans-dec-2-enoyl-ACPNAD+ oxidoreductase (A-specific), EC 1.3.1.9
   9-methyl-trans-dec-2-enoyl-ACP + H+ + NADH => 9-methyl-decanoyl-ACP + NAD+  (cytosol)
   MetaNetX MNXR27715

19. 9-methyl-decanoyl-ACPmalonyl-[acyl-carrier-protein] C-acyltransferase (decarboxylating), EC 2.3.1.41
   9-methyl-decanoyl-ACP + H+ + Malonyl-[acyl-carrier protein] => 11-methyl-3-oxo-dodecanoyl-ACP + acyl carrier protein + CO2  (cytosol)
   Genes: CN80_RS05390 and CN80_RS05365
   MetaNetX MNXR47564

20. 11-methyl-3-oxo-dodecanoyl-ACPNADP+ oxidoreductase, EC 1.1.1.100
   11-methyl-3-oxo-dodecanoyl-ACP + H+ + NADPH <=> 11-methyl-3-hydroxy-dodecanoyl-ACP + NADP+  (cytosol)
   Genes: CN80_RS05385
   MetaNetX MNXR27671

21. 11-methyl-3-hydroxy-dodecanoyl-ACP hydro-lyase, EC 4.2.1.59
   11-methyl-3-hydroxy-dodecanoyl-ACP => 11-methyl-trans-dodec-2-enoyl-ACP + H2O  (cytosol)
   MetaNetX MNXR27672

22. 11-methyl-trans-dodec-2-enoyl-ACPNAD+ oxidoreductase (A-specific), EC 1.3.1.9
   11-methyl-trans-dodec-2-enoyl-ACP + H+ + NADH => 11-methyl-dodecanoyl-ACP + NAD+  (cytosol)
   MetaNetX MNXR27716

23. 11-methyl-dodecanoyl-ACPmalonyl-[acyl-carrier-protein] C-acyltransferase (decarboxylating), EC 2.3.1.41
   11-methyl-dodecanoyl-ACP + H+ + Malonyl-[acyl-carrier protein] => 13-methyl-3-oxo-tetra-decanoyl-ACP + acyl carrier protein + CO2  (cytosol)
   Genes: CN80_RS05365 and CN80_RS05390
   MetaNetX MNXR47565

24. 13-methyl-3-oxo-tetra-decanoyl-ACPNADP+ oxidoreductase, EC 1.1.1.100
   13-methyl-3-oxo-tetra-decanoyl-ACP + H+ + NADPH <=> 13-methyl-3-hydroxy-tetra-decanoyl-ACP + NADP+  (cytosol)
   Genes: CN80_RS05385
   MetaNetX MNXR27675

25. 13-methyl-3-hydroxy-tetra-decanoyl-ACP hydro-lyase, EC 4.2.1.59
   13-methyl-3-hydroxy-tetra-decanoyl-ACP => 13-methyl-trans-tetra-dec-2-enoyl-ACP + H2O  (cytosol)
   MetaNetX MNXR27676

26. 13-methyl-trans-tetra-dec-2-enoyl-ACPNAD+ oxidoreductase (A-specific), EC 1.3.1.9
   13-methyl-trans-tetra-dec-2-enoyl-ACP + H+ + NADH => 13-methyl-tetra-decanoyl-ACP + NAD+  (cytosol)
   MetaNetX MNXR27717

27. 13-methyl-tetra-decanoyl-ACPmalonyl-[acyl-carrier-protein] C-acyltransferase (decarboxylating), EC 2.3.1.41
   13-methyl-tetra-decanoyl-ACP + H+ + Malonyl-[acyl-carrier protein] => 15-methyl-3-oxo-hexa-decanoyl-ACP + acyl carrier protein + CO2  (cytosol)
   Genes: CN80_RS05390 and CN80_RS05365
   MetaNetX MNXR47566

28. 15-methyl-3-oxo-hexa-decanoyl-ACPNADP+ oxidoreductase, EC 1.1.1.100
   15-methyl-3-oxo-hexa-decanoyl-ACP + H+ + NADPH <=> 15-methyl-3-hydroxy-hexa-decanoyl-ACP + NADP+  (cytosol)
   Genes: CN80_RS05385
   MetaNetX MNXR27679

29. 15-methyl-3-hydroxy-hexa-decanoyl-ACP hydro-lyase, EC 4.2.1.59
   15-methyl-3-hydroxy-hexa-decanoyl-ACP => 15-methyl-trans-hexa-dec-2-enoyl-ACP + H2O  (cytosol)
   MetaNetX MNXR27680

30. 15mtpalm2eACP[c][e]:nad[c]P+ oxidoreductase (A-specific), EC 1.3.1.10
   15-methyl-trans-hexa-dec-2-enoyl-ACP + H+ + NADPH => 15-methyl-hexa-decanoyl-ACP + NADP+  (cytosol)
   MetaNetX MNXR27681

31. 4-methyl-3-oxo-hexanoyl-ACPmalonyl-[acyl-carrier-protein] C-acyltransferase (decarboxylating), EC 2.3.1.41
   2-methylbutanoyl-ACP,2-methylbutyryl-ACP + H+ + Malonyl-[acyl-carrier protein] => 4-methyl-3-oxo-hexanoyl-ACP + acyl carrier protein + CO2  (cytosol)
   Genes: CN80_RS05390 and CN80_RS05365
   MetaNetX MNXR47554

32. 4-methyl-3-oxo-hexanoyl-ACPNADP+ oxidoreductase, EC 1.1.1.100
   4-methyl-3-oxo-hexanoyl-ACP + H+ + NADPH <=> 4-methyl-3-hydroxy-hexanoyl-ACP + NADP+  (cytosol)
   Genes: CN80_RS05385
   MetaNetX MNXR27634

33. 4-methyl-3-hydroxy-hexanoyl-ACP hydro-lyase, EC 4.2.1.59
   4-methyl-3-hydroxy-hexanoyl-ACP => 4-methyl-trans-hex-2-enoyl-ACP + H2O  (cytosol)
   MetaNetX MNXR27635

34. 4mthex2eACP[c][e]:nad[c]P+ oxidoreductase (A-specific), EC 1.3.1.10
   4-methyl-trans-hex-2-enoyl-ACP + H+ + NADPH => 4-methyl-hexanoyl-ACP + NADP+  (cytosol)
   MetaNetX MNXR27636

35. 4-methyl-hexanoyl-ACPmalonyl-[acyl-carrier-protein] C-acyltransferase (decarboxylating), EC 2.3.1.41
   4-methyl-hexanoyl-ACP + H+ + Malonyl-[acyl-carrier protein] => 6-methyl-3-oxo-octanoyl-ACP + acyl carrier protein + CO2  (cytosol)
   Genes: CN80_RS05390 and CN80_RS05365
   MetaNetX MNXR47555

36. 6-methyl-3-oxo-octanoyl-ACPNADP+ oxidoreductase, EC 1.1.1.100
   6-methyl-3-oxo-octanoyl-ACP + H+ + NADPH <=> 6-methyl-3-hydroxy-octanoyl-ACP + NADP+  (cytosol)
   Genes: CN80_RS05385
   MetaNetX MNXR27638

37. 6-methyl-3-hydroxy-octanoyl-ACP hydro-lyase, EC 4.2.1.59
   6-methyl-3-hydroxy-octanoyl-ACP => 6-methyl-trans-oct-2-enoyl-ACP + H2O  (cytosol)
   MetaNetX MNXR27639

38. 6-methyl-trans-oct-2-enoyl-ACPNAD+ oxidoreductase (A-specific), EC 1.3.1.9
   6-methyl-trans-oct-2-enoyl-ACP + H+ + NADH => 6-methyl-octanoyl-ACP + NAD+  (cytosol)
   MetaNetX MNXR27708

39. 6-methyl-octanoyl-ACPmalonyl-[acyl-carrier-protein] C-acyltransferase (decarboxylating), EC 2.3.1.41
   6-methyl-octanoyl-ACP + H+ + Malonyl-[acyl-carrier protein] => 8-methyl-3-oxo-decanoyl-ACP + acyl carrier protein + CO2  (cytosol)
   Genes: CN80_RS05365 and CN80_RS05390
   MetaNetX MNXR47556

40. 8-methyl-3-oxo-decanoyl-ACPNADP+ oxidoreductase, EC 1.1.1.100
   8-methyl-3-oxo-decanoyl-ACP + H+ + NADPH <=> 8-methyl-3-hydroxy-decanoyl-ACP + NADP+  (cytosol)
   Genes: CN80_RS05385
   MetaNetX MNXR27642

41. 8-methyl-3-hydroxy-decanoyl-ACP hydro-lyase, EC 4.2.1.59
   8-methyl-3-hydroxy-decanoyl-ACP => 8-methyl-trans-dec-2-enoyl-ACP + H2O  (cytosol)
   MetaNetX MNXR27643

42. 8-methyl-trans-dec-2-enoyl-ACPNAD+ oxidoreductase (A-specific), EC 1.3.1.9
   8-methyl-trans-dec-2-enoyl-ACP + H+ + NADH => 8-methyl-decanoyl-ACP + NAD+  (cytosol)
   MetaNetX MNXR27709

43. 8-methyl-decanoyl-ACPmalonyl-[acyl-carrier-protein] C-acyltransferase (decarboxylating), EC 2.3.1.41
   8-methyl-decanoyl-ACP + H+ + Malonyl-[acyl-carrier protein] => 10-methyl-3-oxo-dodecanoyl-ACP + acyl carrier protein + CO2  (cytosol)
   Genes: CN80_RS05390 and CN80_RS05365
   MetaNetX MNXR47557

44. 10-methyl-3-oxo-dodecanoyl-ACPNADP+ oxidoreductase, EC 1.1.1.100
   10-methyl-3-oxo-dodecanoyl-ACP + H+ + NADPH <=> 10-methyl-3-hydroxy-dodecanoyl-ACP + NADP+  (cytosol)
   Genes: CN80_RS05385
   MetaNetX MNXR27646

45. 10-methyl-3-hydroxy-dodecanoyl-ACP hydro-lyase, EC 4.2.1.59
   10-methyl-3-hydroxy-dodecanoyl-ACP => 10-methyl-trans-dodec-2-enoyl-ACP + H2O  (cytosol)
   MetaNetX MNXR27647

46. 10mtddec2eACP[c][e]:nad[c]P+ oxidoreductase (A-specific), EC 1.3.1.10
   10-methyl-trans-dodec-2-enoyl-ACP + H+ + NADPH => 10-methyl-dodecanoyl-ACP + NADP+  (cytosol)
   MetaNetX MNXR27648

47. 10-methyl-dodecanoyl-ACPmalonyl-[acyl-carrier-protein] C-acyltransferase (decarboxylating), EC 2.3.1.41
   10-methyl-dodecanoyl-ACP + H+ + Malonyl-[acyl-carrier protein] => 12-methyl-3-oxo-tetra-decanoyl-ACP + acyl carrier protein + CO2  (cytosol)
   Genes: CN80_RS05390 and CN80_RS05365
   MetaNetX MNXR47558

48. 12-methyl-3-oxo-tetra-decanoyl-ACPNADP+ oxidoreductase, EC 1.1.1.100
   12-methyl-3-oxo-tetra-decanoyl-ACP + H+ + NADPH <=> 12-methyl-3-hydroxy-tetra-decanoyl-ACP + NADP+  (cytosol)
   Genes: CN80_RS05385
   MetaNetX MNXR27650

49. 12-methyl-3-hydroxy-tetra-decanoyl-ACP hydro-lyase, EC 4.2.1.59
   12-methyl-3-hydroxy-tetra-decanoyl-ACP => 12-methyl-trans-tetra-dec-2-enoyl-ACP + H2O  (cytosol)
   MetaNetX MNXR27651

50. 12-methyl-trans-tetra-dec-2-enoyl-ACPNAD+ oxidoreductase (A-specific), EC 1.3.1.9
   12-methyl-trans-tetra-dec-2-enoyl-ACP + H+ + NADH => 12-methyl-tetra-decanoyl-ACP + NAD+  (cytosol)
   MetaNetX MNXR27711

51. 12-methyl-tetra-decanoyl-ACPmalonyl-[acyl-carrier-protein] C-acyltransferase (decarboxylating), EC 2.3.1.41
   12-methyl-tetra-decanoyl-ACP + H+ + Malonyl-[acyl-carrier protein] => 14-methyl-3-oxo-hexa-decanoyl-ACP + acyl carrier protein + CO2  (cytosol)
   Genes: CN80_RS05365 and CN80_RS05390
   MetaNetX MNXR47559

52. 14-methyl-3-oxo-hexa-decanoyl-ACPNADP+ oxidoreductase, EC 1.1.1.100
   14-methyl-3-oxo-hexa-decanoyl-ACP + H+ + NADPH <=> 14-methyl-3-hydroxy-hexa-decanoyl-ACP + NADP+  (cytosol)
   Genes: CN80_RS05385
   MetaNetX MNXR27654

53. 14-methyl-3-hydroxy-hexa-decanoyl-ACP hydro-lyase, EC 4.2.1.59
   14-methyl-3-hydroxy-hexa-decanoyl-ACP => 14-methyl-trans-hexa-dec-2-enoyl-ACP + H2O  (cytosol)
   MetaNetX MNXR27655

54. 14mtpalm2eACP[c][e]:nad[c]P+ oxidoreductase (A-specific), EC 1.3.1.10
   14-methyl-trans-hexa-dec-2-enoyl-ACP + H+ + NADPH => 14-methyl-hexa-decanoyl-ACP + NADP+  (cytosol)
   MetaNetX MNXR27656

55. 4-methyl-pentanoyl-ACPmalonyl-[acyl-carrier-protein] C-acyltransferase (decarboxylating), EC 2.3.1.41
   4-methyl-pentanoyl-ACP + H+ + Malonyl-[acyl-carrier protein] => 6-methyl-3-oxo-heptanoyl-ACP + acyl carrier protein + CO2  (cytosol)
   Genes: CN80_RS05390 and CN80_RS05365
   MetaNetX MNXR47569

56. 6-methyl-3-oxo-heptanoyl-ACPNADP+ oxidoreductase, EC 1.1.1.100
   6-methyl-3-oxo-heptanoyl-ACP + H+ + NADPH <=> 6-methyl-3-hydroxy-heptanoyl-ACP + NADP+  (cytosol)
   Genes: CN80_RS05385
   MetaNetX MNXR27688

57. 6-methyl-heptanoyl-ACPmalonyl-[acyl-carrier-protein] C-acyltransferase (decarboxylating), EC 2.3.1.41
   6-methyl-heptanoyl-ACP + H+ + Malonyl-[acyl-carrier protein] => 8-methyl-3-oxo-nonanoyl-ACP + acyl carrier protein + CO2  (cytosol)
   Genes: CN80_RS05365 and CN80_RS05390
   MetaNetX MNXR47570

58. 8-methyl-3-oxo-nonanoyl-ACPNADP+ oxidoreductase, EC 1.1.1.100
   8-methyl-3-oxo-nonanoyl-ACP + H+ + NADPH <=> 8-methyl-3-hydroxy-nonanoyl-ACP + NADP+  (cytosol)
   Genes: CN80_RS05385
   MetaNetX MNXR27692

59. 8-methyl-nonanoyl-ACPmalonyl-[acyl-carrier-protein] C-acyltransferase (decarboxylating), EC 2.3.1.41
   8-methyl-nonanoyl-ACP + H+ + Malonyl-[acyl-carrier protein] => 10-methyl-3-oxo-undecanoyl-ACP + acyl carrier protein + CO2  (cytosol)
   Genes: CN80_RS05365 and CN80_RS05390
   MetaNetX MNXR47571

60. 10-methyl-3-oxo-undecanoyl-ACPNADP+ oxidoreductase, EC 1.1.1.100
   10-methyl-3-oxo-undecanoyl-ACP + H+ + NADPH <=> 10-methyl-3-hydroxy-undecanoyl-ACP + NADP+  (cytosol)
   Genes: CN80_RS05385
   MetaNetX MNXR27696

61. beta-ketoacyl-ACP synthase, EC 2.3.1.41
   Acetyl-ACP + H+ + Malonyl-[acyl-carrier protein] => acyl carrier protein + Acetoacetyl-ACP + CO2  (cytosol)
   Genes: CN80_RS05390 and CN80_RS05365
   MetaNetX MNXR83172

62. 3-oxoacyl-[acyl-carrier-protein] reductase (n-C4:0), EC 1.1.1.100
   Acetoacetyl-ACP + H+ + NADPH <=> (3R)-3-Hydroxyacyl-[acyl-carrier protein] + NADP+  (cytosol)
   Genes: CN80_RS05385
   MetaNetX MNXR74285

63. 3-hydroxyacyl-[acyl-carrier-protein] dehydratase (n-C4:0), EC 4.2.1.59
   (3R)-3-Hydroxyacyl-[acyl-carrier protein] => But-2-enoyl-[acyl-carrier protein] + H2O  (cytosol)
   MetaNetX MNXR71008

64. enoyl-[acyl-carrier-protein] reductase (NADH) (n-C4:0), EC 1.3.1.9
   But-2-enoyl-[acyl-carrier protein] + H+ + NADH => Butyryl-ACP (n-C4:0ACP) + NAD+  (cytosol)

65. 3-oxoacyl-[acyl-carrier-protein] synthase (n-C6:0), EC 2.3.1.41
   Butyryl-ACP (n-C4:0ACP) + H+ + Malonyl-[acyl-carrier protein] => 3-Oxohexanoyl-[acyl-carrier protein] + acyl carrier protein + CO2  (cytosol)
   Genes: CN80_RS05365 and CN80_RS05390
   MetaNetX MNXR81385

66. 3-oxoacyl-[acyl-carrier-protein] reductase (n-C6:0), EC 1.1.1.100
   3-Oxohexanoyl-[acyl-carrier protein] + H+ + NADPH <=> (R)-3-Hydroxyhexanoyl-[acyl-carrier protein] + NADP+  (cytosol)
   Genes: CN80_RS05385
   MetaNetX MNXR68190

67. 3-hydroxyacyl-[acyl-carrier-protein] dehydratase (n-C6:0), EC 4.2.1.59
   (R)-3-Hydroxyhexanoyl-[acyl-carrier protein] => H2O + trans-Hex-2-enoyl-[acyl-carrier protein]  (cytosol)
   MetaNetX MNXR68177

68. enoyl-[acyl-carrier-protein] reductase (NADH) (n-C6:0), EC 1.3.1.9
   H+ + NADH + trans-Hex-2-enoyl-[acyl-carrier protein] => Hexanoyl-ACP (n-C6:0ACP) + NAD+  (cytosol)
   MetaNetX MNXR68780

69. 3-oxoacyl-[acyl-carrier-protein] synthase (n-C8:0), EC 2.3.1.41
   H+ + Hexanoyl-ACP (n-C6:0ACP) + Malonyl-[acyl-carrier protein] => 3-Oxooctanoyl-[acyl-carrier protein] + acyl carrier protein + CO2  (cytosol)
   Genes: CN80_RS05365 and CN80_RS05390
   MetaNetX MNXR81386

70. 3-oxoacyl-[acyl-carrier-protein] reductase (n-C8:0), EC 1.1.1.100
   3-Oxooctanoyl-[acyl-carrier protein] + H+ + NADPH <=> (R)-3-Hydroxyoctanoyl-[acyl-carrier protein] + NADP+  (cytosol)
   Genes: CN80_RS05385
   MetaNetX MNXR68191

71. 3-hydroxyacyl-[acyl-carrier-protein] dehydratase (n-C8:0), EC 4.2.1.59
   (R)-3-Hydroxyoctanoyl-[acyl-carrier protein] => H2O + trans-Oct-2-enoyl-[acyl-carrier protein]  (cytosol)
   MetaNetX MNXR68178

72. enoyl-[acyl-carrier-protein] reductase (NADH) (n-C8:0), EC 1.3.1.9
   H+ + NADH + trans-Oct-2-enoyl-[acyl-carrier protein] => NAD+ + Octanoyl-ACP (n-C8:0ACP)  (cytosol)
   MetaNetX MNXR68782

73. 3-oxoacyl-[acyl-carrier-protein] synthase (n-C10:0), EC 2.3.1.41
   H+ + Malonyl-[acyl-carrier protein] + Octanoyl-ACP (n-C8:0ACP) => 3-Oxodecanoyl-[acyl-carrier protein] + acyl carrier protein + CO2  (cytosol)
   Genes: CN80_RS05390 and CN80_RS05365
   MetaNetX MNXR81380

74. 3-oxoacyl-[acyl-carrier-protein] reductase (n-C10:0), EC 1.1.1.100
   3-Oxodecanoyl-[acyl-carrier protein] + H+ + NADPH <=> (R)-3-Hydroxydecanoyl-[acyl-carrier protein] + NADP+  (cytosol)
   Genes: CN80_RS05385
   MetaNetX MNXR68183

75. 3-hydroxyacyl-[acyl-carrier-protein] dehydratase (n-C10:0), EC 4.2.1.59
   (R)-3-Hydroxydecanoyl-[acyl-carrier protein] => H2O + trans-Dec-2-enoyl-[acyl-carrier protein]  (cytosol)
   MetaNetX MNXR68167

76. enoyl-[acyl-carrier-protein] reductase (NADH) (n-C10:0), EC 1.3.1.9
   H+ + NADH + trans-Dec-2-enoyl-[acyl-carrier protein] => Decanoyl-ACP (n-C10:0ACP) + NAD+  (cytosol)
   MetaNetX MNXR68768

77. 3-oxoacyl-[acyl-carrier-protein] synthase (n-C12:0), EC 2.3.1.41
   Decanoyl-ACP (n-C10:0ACP) + H+ + Malonyl-[acyl-carrier protein] => 3-Oxododecanoyl-[acyl-carrier protein] + acyl carrier protein + CO2  (cytosol)
   Genes: CN80_RS05390 and CN80_RS05365
   MetaNetX MNXR81381

78. 3-oxoacyl-[acyl-carrier-protein] reductase (n-C12:0), EC 1.1.1.100
   3-Oxododecanoyl-[acyl-carrier protein] + H+ + NADPH <=> (R)-3-Hydroxydodecanoyl-[acyl-carrier protein] + NADP+  (cytosol)
   Genes: CN80_RS05385
   MetaNetX MNXR68184

79. 3-hydroxyacyl-[acyl-carrier-protein] dehydratase (n-C12:0), EC 4.2.1.59
   (R)-3-Hydroxydodecanoyl-[acyl-carrier protein] => H2O + trans-Dodec-2-enoyl-[acyl-carrier protein]  (cytosol)
   MetaNetX MNXR68168

80. enoyl-[acyl-carrier-protein] reductase (NADH) (n-C12:0), EC 1.3.1.9
   H+ + NADH + trans-Dodec-2-enoyl-[acyl-carrier protein] => Dodecanoyl-ACP (n-C12:0ACP) + NAD+  (cytosol)
   MetaNetX MNXR68770

81. 3-oxoacyl-[acyl-carrier-protein] synthase (n-C14:0), EC 2.3.1.41
   Dodecanoyl-ACP (n-C12:0ACP) + H+ + Malonyl-[acyl-carrier protein] => 3-Oxotetradecanoyl-[acyl-carrier protein] + acyl carrier protein + CO2  (cytosol)
   Genes: CN80_RS05365 and CN80_RS05390
   MetaNetX MNXR81382

82. 3-oxoacyl-[acyl-carrier-protein] reductase (n-C14:0), EC 1.1.1.100
   3-Oxotetradecanoyl-[acyl-carrier protein] + H+ + NADPH <=> (R)-3-Hydroxytetradecanoyl-[acyl-carrier protein] + NADP+  (cytosol)
   Genes: CN80_RS05385
   MetaNetX MNXR68185

83. 3-hydroxyacyl-[acyl-carrier-protein] dehydratase (n-C14:0), EC 4.2.1.59
   (R)-3-Hydroxytetradecanoyl-[acyl-carrier protein] => H2O + trans-Tetradec-2-enoyl-[acyl-carrier protein]  (cytosol)
   MetaNetX MNXR68170

84. enoyl-[acyl-carrier-protein] reductase (NADH) (n-C14:0), EC 1.3.1.9
   H+ + NADH + trans-Tetradec-2-enoyl-[acyl-carrier protein] => Myristoyl-ACP (n-C14:0ACP) + NAD+  (cytosol)
   MetaNetX MNXR68773

85. 3-oxoacyl-[acyl-carrier-protein] synthase (n-C16:0), EC 2.3.1.41
   H+ + Malonyl-[acyl-carrier protein] + Myristoyl-ACP (n-C14:0ACP) => 3-Oxohexadecanoyl-[acyl-carrier protein] + acyl carrier protein + CO2  (cytosol)
   Genes: CN80_RS05390 and CN80_RS05365
   MetaNetX MNXR81383

86. 3-oxoacyl-[acyl-carrier-protein] reductase (n-C16:0), EC 1.1.1.100
   3-Oxohexadecanoyl-[acyl-carrier protein] + H+ + NADPH <=> R-3-hydroxypalmitoyl-[acyl-carrier protein] + NADP+  (cytosol)
   Genes: CN80_RS05385
   MetaNetX MNXR68186

87. 3-hydroxyacyl-[acyl-carrier-protein] dehydratase (n-C16:0), EC 4.2.1.59
   R-3-hydroxypalmitoyl-[acyl-carrier protein] => H2O + trans-Hexadec-2-enoyl-[acyl-carrier protein]  (cytosol)
   MetaNetX MNXR68172

88. enoyl-[acyl-carrier-protein] reductase (NADH) (n-C16:0), EC 1.3.1.9
   H+ + NADH + trans-Hexadec-2-enoyl-[acyl-carrier protein] => NAD+ + Palmitoyl-ACP (n-C16:0ACP)  (cytosol)
   MetaNetX MNXR74372

89. 3-oxoacyl-[acyl-carrier-protein] synthase (n-C18:0), EC 2.3.1.41
   H+ + Malonyl-[acyl-carrier protein] + Palmitoyl-ACP (n-C16:0ACP) => 3-Oxooctadecanoyl-[acyl-carrier protein] + acyl carrier protein + CO2  (cytosol)
   Genes: CN80_RS05365 and CN80_RS05390
   MetaNetX MNXR79893

90. 3-oxoacyl-[acyl-carrier-protein] reductase (n-C18:0), EC 1.1.1.100
   3-Oxooctadecanoyl-[acyl-carrier protein] + H+ + NADPH <=> (R)-3-Hydroxyoctadecanoyl-[acyl-carrier protein] + NADP+  (cytosol)
   Genes: CN80_RS05385
   MetaNetX MNXR27735

91. 3-hydroxyacyl-[acyl-carrier-protein] dehydratase (n-C18:0), EC 4.2.1.59
   (R)-3-Hydroxyoctadecanoyl-[acyl-carrier protein] => H2O + trans-octadec-2-enoyl-[acyl-carrier protein]  (cytosol)
   MetaNetX MNXR27736

92. enoyl-[acyl-carrier-protein] reductase (NADH) (n-C18:0), EC 1.3.1.9
   H+ + NADH + trans-octadec-2-enoyl-[acyl-carrier protein] => NAD+ + Octadecanoyl-ACP (n-C18:0ACP)  (cytosol)
   MetaNetX MNXR27738

Subsystem: Fatty acid synthesis